One subsystem of 431947.7 (emmamglass/ProbioticsAndWomensHealth), a genome-scale metabolic model of Porphyromonas gingivalis ATCC 33277: 3 reactions and 3 genes.
The model file names no subsystems; reactions are grouped by the subsystem or pathway that their identifiers have in BiGG, VMH, KEGG or MetaCyc, so a group may be only a fragment of its pathway.
The model names genes by KEGG entries, such as pgi:PG_1114. These are probably homologs, not this organism's own genes.

- L-Aspartate + H+ -> beta-Alanine + CO2 in the cytosol. L-Aspartate 1-Carboxy-Lyase (Beta-Alanine-Forming) (EC 4.1.1.11, 4.1.1.15), encoded by pgi:PG_1114.
- beta-Alanine + Pantoate + ATP -> PPi + AMP + 2 H+ + PAN in the cytosol. Pantoate:Beta-Alanine Ligase (Amp-Forming) (EC 6.3.2.1), encoded by pgn:PGN_1492.
- Acrylyl-CoA + FADH2 -> FAD + Propionyl-CoA in the cytosol. Propanoyl-Coa:(Acceptor) 2,3-Oxidoreductase (EC 1.3.99.3), encoded by lbj:LBJ_1648.

Subsystem: beta-Alanine metabolism